A KEGG organism pathway
Organism: Saccharolobus islandicus M.14.25 (Prokaryotes > Archaea > Thermoproteota > Saccharolobus)
Projected from a reference pathway through KEGG orthologs, so not all of it need apply to this organism.

Reaction sequence 1 (genes listed for only part of it)
(1) Pyruvate => (R)-2-Methylmalate. Reaction R07399. No gene is listed for this step.
(2) (R)-2-Methylmalate <=> 2-Methylmaleate. (R)-2-Methylmalate <=> 2-Methylmaleate + H2O (R03896, EC 4.2.1.35). Catalysed by 3-isopropylmalate/(R)-2-methylmalate dehydratase large subunit: M1425_0259; 3-isopropylmalate/(R)-2-methylmalate dehydratase small subunit: M1425_0258.
(3) 2-Methylmaleate <=> D-erythro-3-Methylmalate. 2-Methylmaleate + H2O <=> D-erythro-3-Methylmalate (R03898, EC 4.2.1.35). Catalysed by 3-isopropylmalate/(R)-2-methylmalate dehydratase large subunit: M1425_0259; 3-isopropylmalate/(R)-2-methylmalate dehydratase small subunit: M1425_0258.
(4) D-erythro-3-Methylmalate <=> 2-Oxobutanoate. 2-Oxobutanoate + CO2 + NADH + H+ <=> D-erythro-3-Methylmalate + NAD+ (R00994, EC 1.1.1.85). Catalysed by 3-isopropylmalate dehydrogenase: M1425_1417.

Further reactions
* Pyruvate => (S)-2-Acetolactate. (S)-2-Acetolactate + CO2 <=> 2 Pyruvate (R00226, EC 2.2.1.6). Catalysed by acetolactate synthase I/II/III large subunit: M1425_1553, M1425_2150.
* Itaconate <=> Itaconyl-CoA. ATP + Itaconate + CoA <=> ADP + Orthophosphate + Itaconyl-CoA (R02404, EC 6.2.1.5). Catalysed by succinyl-CoA synthetase alpha subunit: M1425_0276; succinyl-CoA synthetase beta subunit: M1425_0275.

Name of this pathway: C5-Branched dibasic acid metabolism - Saccharolobus islandicus M.14.25
KEGG pathway sia00660
Class: Metabolism > Carbohydrate metabolism
